One subsystem of GCA_025148125.1 (dienerlab/2026_strain_course), a genome-scale metabolic model of an organism or community that the file does not name: 6 reactions and 5 genes.

reaction | equation | compartment | EC | gene rule | PMID
Dodecanoyl-[acyl-carrier-protein] hydrolase | H2O + Dodecanoyl-ACP => H+ + ACP + ddca | cytosol | 3.1.2.21 | CP102267_1_1806 or CP102267_1_2056 or CP102267_1_2502 or CP102267_1_3191 or CP102267_1_3193 | -
fatty-acyl-ACP hydrolase | H2O + Decanoyl-ACP => H+ + ACP + Decanoate | cytosol | 3.1.2.14 | - | -
fatty-acyl-ACP hydrolase | H2O + Myristoyl-ACP => H+ + ACP + Myristic acid | cytosol | 3.1.2.14 | - | -
fatty-acyl-ACP hydrolase | H2O + Octanoyl-ACP => H+ + ACP + octanoate | cytosol | 3.1.2.14 | - | -
fatty-acyl-ACP hydrolase | H2O + Octadecanoyl-ACP => H+ + ACP + ocdca | cytosol | 3.1.2.14 | - | -
RXN-9548 | H2O + Stearoyl-[acyl-carrier protein] => H+ + ACP + ocdca | cytosol | 3.1.2.14 | - | -

Subsystem: acyl-[acyl-carrier protein] thioesterase pathway